Cardiolipin Biosynthesis CL(i-12:0/i-16:0/a-17:0/i-15:0)[rac] (SMP0442458)

Organism: Homo sapiens
Category: Metabolite Pathway / Metabolic

Summary:
Cardiolipin (CL) is an important component of the inner mitochondrial membrane where it constitutes about 20% of the total lipid composition. It is essential for the optimal function of numerous enzymes that are involved in mitochondrial energy metabolism (Wikipedia). Cardiolipin biosynthesis occurs mainly in the mitochondria, but there also exists an alternative synthesis route for CDP-diacylglycerol that takes place in the endoplasmic reticulum. This second route may supplement this pathway. All membrane-localized enzymes are coloured dark green in the image. First, dihydroxyacetone phosphate (or glycerone phosphate) from glycolysis is used by the cytosolic enzyme glycerol-3-phosphate dehydrogenase [NAD(+)] to synthesize sn-glycerol 3-phosphate. Second, the mitochondrial outer membrane enzyme glycerol-3-phosphate acyltransferase esterifies an acyl-group to the sn-1 position of sn-glycerol 3-phosphate to form 1-acyl-sn-glycerol 3-phosphate (lysophosphatidic acid or LPA). Third, the enzyme 1-acyl-sn-glycerol-3-phosphate acyltransferase converts LPA into phosphatidic acid (PA or 1,2-diacyl-sn-glycerol 3-phosphate) by esterifying an acyl-group to the sn-2 position of the glycerol backbone. PA is then transferred to the inner mitochondrial membrane to continue cardiolipin synthesis. Fourth, magnesium-dependent phosphatidate cytidylyltransferase catalyzes the conversion of PA into CDP-diacylglycerol. Fifth, CDP-diacylglycerol--glycerol-3-phosphate 3-phosphatidyltransferase synthesizes phosphatidylglycerophosphate (PGP). Sixth, phosphatidylglycerophosphatase and protein-tyrosine phosphatase dephosphorylates PGP to form phosphatidylglycerol (PG). Last, cardiolipin synthase catalyzes the synthesis of cardiolipin by transferring a phosphatidyl group from a second CDP-diacylglycerol to PG. It requires a divalent metal cation cofactor.

References:
PMID 16678169, PMID 21173190, PMID 22409430, PMID 16460752, PMID 24549054, PMID 7772607, PMID 14702039, PMID 17974005